One subsystem of 1134454.3 (emmamglass/PATHGENN), a genome-scale metabolic model of Cutibacterium acnes HL096PA1: 10 reactions and 22 genes.
The model file names no subsystems; reactions are grouped by the subsystem or pathway that their identifiers have in BiGG, VMH, KEGG or MetaCyc, so a group may be only a fragment of its pathway.
Identifiers like paw:PAZ_c21800 are KEGG genes, often of other species, which seem to stand in for this genome's matching genes.

- Triglyceride + H2O ⇌ 1,2-Diacyl-sn-glycerol + Fatty acid + H+ in the cytosol. Triacylglycerol acylhydrolase (EC 3.1.1.3), encoded by paw:PAZ_c21800 or pra:PALO_00585 or pak:HMPREF0675_5159.
- ATP + Glycerone ⇌ ADP + H+ + Glycerone-phosphate in the cytosol. ATP:glycerone phosphotransferase (EC 2.7.1.29), encoded by pak:HMPREF0675_3688.
- H2O + NAD + D-Glyceraldehyde → Glycerate + NADH + 2 H+ in the cytosol. D-Glyceraldehyde:Nad+ Oxidoreductase (EC 1.2.1.3), encoded by sld:T261_0279.
- Diglucosyl-diacylglycerol + Phosphatidylglycerol ⇌ Glycerophosphoglycoglycerolipid + 1,2-Diacyl-sn-glycerol in the cytosol. Phosphatidylglycerol:Membrane-Derived-Oligosaccharide-D-Glucose Glycerophosphotransferase (EC 2.7.8.20), encoded by orn:DV701_17895.
- 1,2-Diacyl-sn-glycerol + H2O ⇌ Carboxylic acid + H+ + Glyceride in the cytosol. Diacylglycerol Acylhydrolase (EC 3.1.1.3, 3.1.1.79), encoded by paw:PAZ_c21800 or pra:PALO_00585 or pak:HMPREF0675_5159.
- Glyceride + H2O ⇌ Carboxylic acid + H+ + Glycerol in the cytosol. Monoacylglycerol Acylhydrolase (EC 3.1.1.23, 3.1.1.79), encoded by req:REQ_42200 or cbt:CLH_2644 or gob:Gobs_2367 or has:Halsa_0899 or dpt:Deipr_1395 or csq:CSCA_1673.
- ATP + Glycerol ⇌ ADP + H+ + Glycerol-3-phosphate in the cytosol. ATP:glycerol 3-phosphotransferase (EC 2.7.1.30), encoded by pak:HMPREF0675_5382.
- Glycerol-3-phosphate + H2O → Glycerol + Phosphate in the cytosol. Sn-Glycerol-3-Phosphate Phosphohydrolase (EC 3.1.3.21), encoded by kbs:EPA93_35165 or pak:HMPREF0675_4450 or mhib:MHIB_13000 or vig:BKP57_15180.
- ATP + 1,2-Diacyl-sn-glycerol ⇌ ADP + H+ + 1,2-diacyl-sn-glycerol 3-phosphate in the cytosol. ATP:1,2-diacylglycerol 3-phosphotransferase (EC 2.7.1.107), encoded by aaci:ASQ49_13180.
- 1,2-diacyl-sn-glycerol 3-phosphate + CoA + 2 H+ ⇌ 1-Acyl-sn-glycerol 3-phosphate + Acyl-CoA in the cytosol. Acyl-Coa:1-Acyl-Sn-Glycerol-3-Phosphate 2-O-Acyltransferase (EC 2.3.1.51), encoded by pak:HMPREF0675_3793 or pac:PPA2237 or acij:JS278_02077 or pac:PPA1360.

Genes: kbs:EPA93_35165, pak:HMPREF0675_4450, mhib:MHIB_13000, vig:BKP57_15180, req:REQ_42200, cbt:CLH_2644, gob:Gobs_2367, has:Halsa_0899, dpt:Deipr_1395, csq:CSCA_1673, pak:HMPREF0675_3793, pac:PPA2237, acij:JS278_02077, pac:PPA1360, paw:PAZ_c21800, pra:PALO_00585, pak:HMPREF0675_5159, pak:HMPREF0675_3688, sld:T261_0279, pak:HMPREF0675_5382, aaci:ASQ49_13180, orn:DV701_17895

Subsystem: Glycerolipid metabolism